Transport, Outer Membrane Porin in Desulfitobacterium hafniense DCB 2
Subsystem of EMBL GEMs Desulfitobacterium hafniense DCB 2, a genome-scale metabolic model of Desulfitobacterium hafniense DCB 2. It holds 67 reactions and 1 gene.
The model file names no subsystems; reactions are grouped by the subsystem or pathway that their identifiers have in BiGG, VMH, KEGG or MetaCyc, so a group may be only a fragment of its pathway.

reaction | equation | compartment | EC | gene rule | PMID
LalaDgluMdap (tripeptide) transport via diffusion (extracellular to periplasm) | L-alanine-D-glutamate-meso-2,6-diaminoheptanedioate [extracellular space] ⇌ L-alanine-D-glutamate-meso-2,6-diaminoheptanedioate [periplasm] | several | - | - | -
Acetate transport via diffusion (extracellular to periplasm) | Acetate [extracellular space] ⇌ Acetate [periplasm] | several | - | WP_015945102.1 | -
Adenine transport via diffusion (extracellular to periplasm) | Adenine [extracellular space] ⇌ Adenine [periplasm] | several | - | - | -
GlcNAc-anhMurNAc transport via diffusion (extracellular to periplasm) | N-Acetyl-D-glucosamine(anhydrous)N-Acetylmuramic acid [extracellular space] ⇌ N-Acetyl-D-glucosamine(anhydrous)N-Acetylmuramic acid [periplasm] | several | - | - | -
L-arabinose transport via diffusion (extracellular to periplasm) | L-Arabinose [extracellular space] ⇌ L-Arabinose [periplasm] | several | - | - | -
Arsenite transport via diffusion (extracellular to periplasm) | Arsenite [extracellular space] ⇌ Arsenite [periplasm] | several | - | - | -
Butyrate transport via diffusion (extracellular to periplasm) | Butyrate (n-C4:0) [extracellular space] ⇌ Butyrate (n-C4:0) [periplasm] | several | - | WP_015945102.1 | -
Calcium (Ca+2) transport via diffusion (extracellular to periplasm) | Calcium [extracellular space] ⇌ Calcium [periplasm] | several | 3.6.3.8 | WP_015945102.1 | -
Cadmium (Cd+2) transport via diffusion (extracellular to periplasm) | Cadmium [extracellular space] ⇌ Cadmium [periplasm] | several | - | WP_015945102.1 | -
L-Cysteinylglycine transport via diffusion (extracellular to periplasm) | Cys-Gly [extracellular space] ⇌ Cys-Gly [periplasm] | several | - | - | -
Chloride (Cl-1) transport via diffusion (extracellular to periplasm) | Chloride [extracellular space] ⇌ Chloride [periplasm] | several | - | WP_015945102.1 | -
CO2 transport via diffusion (extracellular to periplasm) | CO2 [extracellular space] ⇌ CO2 [periplasm] | several | - | WP_015945102.1 | -
Cobalt (Co+2) transport via diffusion (extracellular to periplasm) | Co2+ [extracellular space] ⇌ Co2+ [periplasm] | several | - | WP_015945102.1 | -
L-carnitine transport via diffusion (extracellular to periplasm) | L-Carnitine [extracellular space] ⇌ L-Carnitine [periplasm] | several | - | - | -
Copper (Cu+2) transport via diffusion (extracellular to periplasm) | Cu2+ [extracellular space] ⇌ Cu2+ [periplasm] | several | - | WP_015945102.1 | -
D-Alanine transport via diffusion (extracellular to periplasm) | D-Alanine [extracellular space] ⇌ D-Alanine [periplasm] | several | - | - | -
Decanoate transport via diffusion (extracellular to periplasm) | Decanoate (n-C10:0) [extracellular space] ⇌ Decanoate (n-C10:0) [periplasm] | several | - | - | -
D-lactate transport via diffusion (extracellular to periplasm) | D-Lactate [extracellular space] ⇌ D-Lactate [periplasm] | several | - | - | -
Ethanol transport via diffusion (extracellular to periplasm) | Ethanol [extracellular space] ⇌ Ethanol [periplasm] | several | - | WP_015945102.1 | -
Formaldehyde transport via diffusion (extracellular to periplasm) | Formaldehyde [extracellular space] ⇌ Formaldehyde [periplasm] | several | - | - | -
Iron (II) transport via diffusion (extracellular to periplasm) | Fe2+ [extracellular space] ⇌ Fe2+ [periplasm] | several | - | WP_015945102.1 | -
Iron (III) transport via diffusion (extracellular to periplasm) | Fe3+ [extracellular space] ⇌ Fe3+ [periplasm] | several | - | WP_015945102.1 | -
Formamide transport via diffusion extracellular to periplasm | Formamide [extracellular space] ⇌ Formamide [periplasm] | several | - | - | -
Formate transport via diffusion (extracellular to periplasm) | Formate [extracellular space] ⇌ Formate [periplasm] | several | - | WP_015945102.1 | -
D-galactarte transport via diffusion (extracellular to periplasm) | D-Galactarate [extracellular space] ⇌ D-Galactarate [periplasm] | several | - | - | -
D-galacturonate transport via diffusion (extracellular to periplasm) | D-Galacturonate [extracellular space] ⇌ D-Galacturonate [periplasm] | several | - | WP_015945102.1 | -
Gamma-butyrobetaine transport via diffusion (extracellular to periplasm) | Gamma-butyrobetaine [extracellular space] ⇌ Gamma-butyrobetaine [periplasm] | several | - | - | -
D-glucarate transport via diffusion (extracellular to periplasm) | D-Glucarate [extracellular space] ⇌ D-Glucarate [periplasm] | several | - | - | -
D-glucuronat transport via diffusion (extracellular to periplasm) | D-Glucuronate [extracellular space] ⇌ D-Glucuronate [periplasm] | several | - | WP_015945102.1 | -
Glycerol transport via diffusion (extracellular to periplasm) | Glycerol [extracellular space] ⇌ Glycerol [periplasm] | several | - | WP_015945102.1 | -
H2O transport via diffusion (extracellular to periplasm) | H2O [extracellular space] ⇌ H2O [periplasm] | several | - | WP_015945102.1 (can also be spontaneous) | -
Hydrogen transport via diffusion (extracellular to periplasm) | H2 [extracellular space] ⇌ H2 [periplasm] | several | - | WP_015945102.1 | -
Proton transport via diffusion (extracellular to periplasm) | H+ [extracellular space] ⇌ H+ [periplasm] | several | - | WP_015945102.1 | -
Hexanoate transport via diffusion (extracellular to periplasm) | Hexanoate (n-C6:0) [extracellular space] ⇌ Hexanoate (n-C6:0) [periplasm] | several | - | - | -
Hypoxanthine transport via diffusion (extracellular to periplasm) | Hypoxanthine [extracellular space] ⇌ Hypoxanthine [periplasm] | several | - | WP_015945102.1 | -
L-isoleucine transport via diffusion (extracellular to periplasm) | L-Isoleucine [extracellular space] ⇌ L-Isoleucine [periplasm] | several | - | WP_015945102.1 | -
Inositol transport via diffusion (extracellular to periplasm) | Myo-Inositol [extracellular space] ⇌ Myo-Inositol [periplasm] | several | - | - | -
Potassium transport via diffusion (extracellular to periplasm) | Potassium [extracellular space] ⇌ Potassium [periplasm] | several | - | WP_015945102.1 | -
Lactose transport via diffusion (extracellular to periplasm) | Lactose [extracellular space] ⇌ Lactose [periplasm] | several | - | - | -
L-leucine transport via diffusion (extracellular to periplasm) | L-Leucine [extracellular space] ⇌ L-Leucine [periplasm] | several | - | WP_015945102.1 | -
Lipoate transport via diffusion (extracellular to periplasm) | Lipoate [extracellular space] ⇌ Lipoate [periplasm] | several | - | - | -
L-lactate transport via diffusion (extracellular to periplasm) | L-Lactate [extracellular space] ⇌ L-Lactate [periplasm] | several | - | - | -
L-lysine transport via diffusion (extracellular to periplasm) | L-Lysine [extracellular space] ⇌ L-Lysine [periplasm] | several | - | WP_015945102.1 | -
Melibiose transport via diffusion (extracellular to periplasm) | Melibiose [extracellular space] ⇌ Melibiose [periplasm] | several | - | - | -
Methanol transport via diffusion (extracellular to periplasm) | Methanol [extracellular space] ⇌ Methanol [periplasm] | several | - | WP_015945102.1 | -
Magnesium (Mg+2) transport via diffusion (extracellular to periplasm) | Magnesium [extracellular space] ⇌ Magnesium [periplasm] | several | - | WP_015945102.1 | -
Manganese (Mn+2) transport via diffusion (extracellular to periplasm) | Mn2+ [extracellular space] ⇌ Mn2+ [periplasm] | several | - | WP_015945102.1 | -
Molybdate transport via diffusion (extracellular to periplasm) | Molybdate [extracellular space] ⇌ Molybdate [periplasm] | several | - | WP_015945102.1 | -
Sodium transport via diffusion (extracellular to periplasm) | Sodium [extracellular space] ⇌ Sodium [periplasm] | several | - | WP_015945102.1 | -
Ammonia transport via diffusion (extracellular to periplasm) | Ammonium [extracellular space] ⇌ Ammonium [periplasm] | several | - | WP_015945102.1 (can also be spontaneous) | -
Nickel transport via diffusion (extracellular to periplasm) | Nickel [extracellular space] ⇌ Nickel [periplasm] | several | - | WP_015945102.1 | -
Nitrite transport via diffusion (extracellular to periplasm) | Nitrite [extracellular space] ⇌ Nitrite [periplasm] | several | - | WP_015945102.1 | -
Nitrate transport via diffusion (extracellular to periplasm) | Nitrate [extracellular space] ⇌ Nitrate [periplasm] | several | - | WP_015945102.1 | -
Octanoate transport via diffusion (extracellular to periplasm) | Octanoate (n-C8:0) [extracellular space] ⇌ Octanoate (n-C8:0) [periplasm] | several | - | - | -
L-phenylalanine transport via diffusion (extracellular to periplasm) | L-Phenylalanine [extracellular space] ⇌ L-Phenylalanine [periplasm] | several | - | - | -
Phosphate transport via diffusion (extracellular to periplasm) | Phosphate [extracellular space] ⇌ Phosphate [periplasm] | several | - | WP_015945102.1 | -
Propionate transport via diffusion | Propionate (n-C3:0) [extracellular space] ⇌ Propionate (n-C3:0) [periplasm] | several | - | WP_015945102.1 | -
L-Prolinylglycine transport via diffusion (extracellular to periplasm) | L-Prolinylglycine [extracellular space] ⇌ L-Prolinylglycine [periplasm] | several | - | - | -
L-proline transport via diffusion (extracellular to periplasm) | L-Proline [extracellular space] ⇌ L-Proline [periplasm] | several | - | - | -
Putrescine transport via diffusion (extracellular to periplasm) | Putrescine [extracellular space] ⇌ Putrescine [periplasm] | several | - | - | -
Pyruvate transport via diffusion (extracellular to periplasm) | Pyruvate [extracellular space] ⇌ Pyruvate [periplasm] | several | - | WP_015945102.1 | -
Sulfite transport via diffusion (extracellular to periplasm) | Sulfite [extracellular space] ⇌ Sulfite [periplasm] | several | - | WP_015945102.1 | -
Sulfate transport via diffusion (extracellular to periplasm) | Sulfate [extracellular space] ⇌ Sulfate [periplasm] | several | - | WP_015945102.1 | -
L-tryptophan transport via diffusion (extracellular to periplasm) | L-Tryptophan [extracellular space] ⇌ L-Tryptophan [periplasm] | several | - | - | -
Thiosulfate transport via diffusion (extracellular to periplasm) | Thiosulfate [extracellular space] ⇌ Thiosulfate [periplasm] | several | - | WP_015945102.1 | -
L-valine transport via diffusion (extracellular to periplasm) | L-Valine [extracellular space] ⇌ L-Valine [periplasm] | several | - | WP_015945102.1 | -
Zinc (Zn+2) transport via diffusion (extracellular to periplasm) | Zinc [extracellular space] ⇌ Zinc [periplasm] | several | - | WP_015945102.1 | -